Cardiolipin Biosynthesis CL(i-12:0/18:2(9Z,11Z)/20:0/24:0) (SMP0702381)

Organism: Rattus norvegicus
Category: Metabolite Pathway / Metabolic
Propagated by homology from SMP0242100

Summary:
Cardiolipin (CL) is an important component of the inner mitochondrial membrane where it constitutes about 20% of the total lipid composition. It is essential for the optimal function of numerous enzymes that are involved in mitochondrial energy metabolism (Wikipedia). Cardiolipin biosynthesis occurs mainly in the mitochondria, but there also exists an alternative synthesis route for CDP-diacylglycerol that takes place in the endoplasmic reticulum. This second route may supplement this pathway. All membrane-localized enzymes are coloured dark green in the image. First, dihydroxyacetone phosphate (or glycerone phosphate) from glycolysis is used by the cytosolic enzyme glycerol-3-phosphate dehydrogenase [NAD(+)] to synthesize sn-glycerol 3-phosphate. Second, the mitochondrial outer membrane enzyme glycerol-3-phosphate acyltransferase esterifies an acyl-group to the sn-1 position of sn-glycerol 3-phosphate to form 1-acyl-sn-glycerol 3-phosphate (lysophosphatidic acid or LPA). Third, the enzyme 1-acyl-sn-glycerol-3-phosphate acyltransferase converts LPA into phosphatidic acid (PA or 1,2-diacyl-sn-glycerol 3-phosphate) by esterifying an acyl-group to the sn-2 position of the glycerol backbone. PA is then transferred to the inner mitochondrial membrane to continue cardiolipin synthesis. Fourth, magnesium-dependent phosphatidate cytidylyltransferase catalyzes the conversion of PA into CDP-diacylglycerol. Fifth, CDP-diacylglycerol--glycerol-3-phosphate 3-phosphatidyltransferase synthesizes phosphatidylglycerophosphate (PGP). Sixth, phosphatidylglycerophosphatase and protein-tyrosine phosphatase dephosphorylates PGP to form phosphatidylglycerol (PG). Last, cardiolipin synthase catalyzes the synthesis of cardiolipin by transferring a phosphatidyl group from a second CDP-diacylglycerol to PG. It requires a divalent metal cation cofactor.

References:
PMID 15057822, PMID 22673903, PMID 15489334, PMID 15632090